Faecimonas_gallistercoris_corn_gapFilled_adapted (ParkinsonLab/Chicken_microbiome): 3-chlorocatechol degradation I (ortho)
Organism: an organism or community that the file does not name
3 reactions and 1 gene.

- H+ + NADH + Maleylacetate => NAD + 3-Oxoadipate in the cytosol. 3-oxoadipate:NAD+ oxidoreductase (EC 1.3.1.32), encoded by k141_318_11083_9659. KEGG R02988; MetaNetX MNXR107871.
- H+ + NADPH + Maleylacetate => NADP + 3-Oxoadipate in the cytosol. 3-oxoadipate:NADP+ oxidoreductase (EC 1.3.1.32), encoded by k141_318_11083_9659. KEGG R02989; MetaNetX MNXR107872.
- H+ + NADH + 5-Methylmaleylacetate => NAD + 2-Methyl-3-oxoadipate in the cytosol. maleylacetate reductase (EC 1.3.1.32), encoded by k141_318_11083_9659.